Thiamine metabolism in Pseudomonas aeruginosa PAO1
Subsystem of modelPOA_new (euba/BacArena), a genome-scale metabolic model of Pseudomonas aeruginosa PAO1. It holds 5 reactions and 9 genes.

1. GLUt2r (RR08749)
   H+[e] + L-Glutamate[e] <-> H+ + L-Glutamate
   Genes: gltP

2. Succinyl-CoA:acetyl-CoA C-acyltransferase (R) (IR04882)
   3-Oxoadipyl-CoA + CoA -> Succinyl-CoA + Acetyl-CoA
   Genes: PA2940 or foaB or pcaF

3. Succinyl-CoA:3-oxo-acid CoA-transferase (RR00221)
   Acetoacetate + Succinyl-CoA <-> Acetoacetyl-CoA + Succinate
   Genes: dhcA and dhcB

4. Ornithine Decarboxylase (IR08934)
   L-Ornithine + H+ -> Putrescine + CO2
   Genes: speC or ldcA

5. N-(5'-Phospho-D-ribosylformimino)-5-amino-1-(5''-phospho-D-ribosyl)-4-imidazolecarboxamide ketol-isomerase (IR04052)
   5-(5-Phospho-D-ribosylaminoformimino)-1-(5-phosphoribosyl)-imidazole-4-carboxamide -> N-(5'-Phospho-D-1'-ribulosylformimino)-5-amino-1-(5''-phospho-D-ribosyl)-4-imidazolecarboxamide
   Genes: hisA